bsubtilis (hollowjellyfish0405/GEM-Analysis-gapseq-AlphaGEM-Zebrafish): acrylate degradation
Organism: an organism or community that the file does not name
10 reactions and 4 genes.

1. 3-Hydroxypropionyl-CoA hydro-lyase (rxn02181_c0), EC 4.2.1.17
   3-Hydroxypropanoyl-CoA <=> H2O + Acrylyl-CoA  (cytosol)
   Genes: sp_P94549_P94549 or sp_O34893_O34893

2. rxn02260 (rxn02260_c0), EC 3.1.2.4
   H2O + 3-Hydroxypropanoyl-CoA => 2 H+ + CoA + Hydracrylic acid  (cytosol)
   Genes: sp_O07015_O07015 or sp_P94549_P94549

3. 3-hydroxypropanoate:NAD+ oxidoreductase (rxn01174_c0), EC 1.1.1.59
   NAD + Hydracrylic acid <=> H+ + NADH + 3-Oxopropanoate  (cytosol)

4. 3-Oxopropanoate:NAD+ oxidoreductase (decarboxylating, CoA-acetylating) (rxn00501_c0), EC 1.2.1.18
   NAD + CoA + 3-Oxopropanoate => CO2 + NADH + Acetyl-CoA  (cytosol)
   Genes: sp_P42412_P42412

5. 3-Oxopropanoate:NADP+ oxidoreductase (decarboxylating, CoA-acetylating) (rxn00502_c0), EC 1.2.1.18
   NADP + CoA + 3-Oxopropanoate => CO2 + NADPH + Acetyl-CoA  (cytosol)
   Genes: sp_P42412_P42412

6. 3-oxopropanoate:NADP+ oxidoreductase (CoA-malonylating) (rxn00532_c0), EC 1.2.1.18
   NADP + CoA + 3-Oxopropanoate <=> H+ + NADPH + Malonyl-CoA  (cytosol)
   Genes: sp_P42412_P42412

7. rxn02261 (rxn02261_c0), EC 3.1.2.4
   H2O + 3-Hydroxypropanoyl-CoA => 2 H+ + CoA + Hydracrylic acid  (cytosol)
   Genes: sp_O07015_O07015 or sp_P94549_P94549

8. 3-Hydroxy-2-methylpropanoyl-CoA hydrolase (rxn02406_c0), EC 3.1.2.4
   H2O + 3-Hydroxyisobutyryl-CoA => 2 H+ + CoA + 3-Hydroxyisobutyrate  (cytosol)
   Genes: sp_O07015_O07015 or sp_P94549_P94549

9. (S)-3-Hydroxyisobutyryl-CoA hydrolase (rxn03433_c0), EC 3.1.2.4
   H2O + (S)-3-Hydroxyisobutyryl-CoA => H+ + CoA + 3-Hydroxyisobutyrate  (cytosol)
   Genes: sp_O07015_O07015 or sp_P94549_P94549

10. 3-Hydroxy-2-methylpropanoyl-CoA hydrolase (rxn15401_c0), EC 3.1.2.4
   H2O + 3-Hydroxyisobutyryl-CoA => 2 H+ + CoA + (2R)-3-hydroxy-2-methylpropanoate  (cytosol)
   Genes: sp_O07015_O07015 or sp_P94549_P94549